Miscellaneous in Corynebacterium ulcerans 809
Subsystem of AGORA 1.03 Corynebacterium ulcerans 809, a genome-scale metabolic model of Corynebacterium ulcerans 809. It holds 3 reactions and 2 genes.

1. Carboxylic Acid Dissociation (H2CO3D)
   carbon dioxide + Water <=> proton + Bicarbonate  (cytosol)
   Genes: g.3796.peg.1472

2. Inorganic Triphosphatase (PPA2), EC 3.6.1.25
   Water + triphosphate(5-) => proton + hydrogenphosphate + Diphosphate  (cytosol)

3. Peroxidase (Multiple Substrates) (PRDX), EC 1.11.1.21, 1.11.1.6, 1.11.1.7
   Hydrogen peroxide + methanol => formaldehyde + 2 Water  (cytosol)
   Genes: g.3796.peg.1163

Genes: g.3796.peg.1472, g.3796.peg.1163